One subsystem of AGORA2 Escherichia coli AD30, a genome-scale metabolic model of Escherichia coli AD30, version 2.01: 28 reactions and 48 genes.

1. 2-dehydro-3-deoxy-D-pentonate aldolase
   2-Dehydro-3-deoxy-L-pentonate <-> glycolaldehyde + Pyruvate  (cytosol)
   Genes: WP_001198722.1

2. 2-Dehydro-3-deoxy-D-fuconate glycolaldehyde
   2-Dehydro-3-deoxy-D-fuconate <-> (R)-lactaldehyde + Pyruvate  (cytosol)
   Genes: WP_001198722.1

3. lacaldehyde reductase (R-propane-1,2-diol forming), EC 1.1.1.77
   H+ + (R)-lactaldehyde + NADH <-> (R)-propane-1,2-diol + NAD+  (cytosol)
   Genes: WP_000013588.1 or ECAD30_RS15420

4. arabinose-5-phosphate isomerase, EC 5.3.1.13
   D-ribulose 5-phosphate(2-) <-> D-Arabinose 5-phosphate  (cytosol)
   Genes: ECAD30_RS18295 or ECAD30_RS15195

5. ATP:D-arabinose 5-phosphotransferase
   D-Arabinose + ATP <-> ADP + D-Arabinose 5-phosphate + H+  (cytosol)
   Genes: WP_000127091.1 or ECAD30_RS07660

6. altronate hydrolase, EC 4.2.1.7
   D-Altronate -> 2-Dehydro-3-deoxy-D-gluconate + H2O  (cytosol)
   Genes: ECAD30_RS17785 or WP_001199352.1

7. 2-dehydro-3-deoxygluconokinase, EC 2.7.1.178, 2.7.1.45
   2-Dehydro-3-deoxy-D-gluconate + ATP -> 2-Dehydro-3-deoxy-D-gluconate 6-phosphate + ADP + H+  (cytosol)
   Genes: ECAD30_RS04620

8. 2-deoxy-D-gluconate 3-dehydrogenase
   2-Dehydro-3-deoxy-D-gluconate + NAD+ <-> 2,5-Diketo-3-deoxy-D-gluconate + H+ + NADH  (cytosol)
   Genes: ECAD30_RS15200 or WP_000603931.1

9. L-arabinose isomerase, EC 5.3.1.4
   L-arabinose <-> L-Ribulose  (cytosol)
   Genes: (WP_000151748.1 or ECAD30_RS16420) or (WP_001170664.1 or ECAD30_RS14360 or ECAD30_RS22420)

10. 2-deoxy-D-gluconate 3-dehydrogenase
   2-Deoxy-D-gluconate + NAD+ <-> 3-Dehydro-2-deoxy-D-gluconate + H+ + NADH  (cytosol)
   Genes: WP_000603931.1 or ECAD30_RS15200

11. D ribose aldose ketose isomerase
   D-ribose <-> D-ribulose  (cytosol)
   Genes: ECAD30_RS09565

12. L-Galactono-1,4-lactone:oxygen 3-oxidoreductase
   L-Galactono-1,4-lactone + O2 <-> L-ascorbate + Hydrogen peroxide + H+  (cytosol)
   Genes: WP_000853958.1

13. ATP:D-galacturonate 1-phosphotransferase
   ATP + D-Galacturonate <-> ADP + D-Galacturonate 1-phosphate  (cytosol)
   Genes: WP_001295424.1

14. glucuronate isomerase (D-glucuronate), EC 5.3.1.12
   D-glucuronate <-> D-Fructuronate  (cytosol)
   Genes: WP_000187442.1 or ECAD30_RS17790

15. Mannonate oxidoreductase, EC 1.1.1.57
   D-Mannonate + NAD+ <-> D-Fructuronate + H+ + NADH  (cytosol)
   Genes: (WP_000527782.1 or ECAD30_RS22595 or ECAD30_RS15720) or WP_000208198.1

16. glucuronate isomerase (D-galacturonate), EC 5.3.1.12
   D-Galacturonate <-> D-Tagaturonate  (cytosol)
   Genes: WP_000187442.1 or ECAD30_RS17790

17. tagaturonate reductase, EC 1.1.1.58
   D-Altronate + NAD+ <-> H+ + NADH + D-Tagaturonate  (cytosol)
   Genes: WP_000854633.1 or ECAD30_RS22700

18. 3-keto-L-gulonate 6-phosphate decarboxylase, EC 4.1.1.85
   3-keto-L-gulonate-6-phosphate + H+ -> CO2 + L-Xylulose 5-phosphate  (cytosol)
   Genes: ECAD30_RS11710

19. L-ribulose-5-phosphate 3-epimerase, EC 5.1.3.22, 5.-.-.-
   L-Ribulose 5-phosphate <-> L-Xylulose 5-phosphate  (cytosol)
   Genes: 1169664.3.2415_37.peg or 1169664.3.2801_38.peg

20. D-mannonate hydrolyase, EC 4.2.1.8
   D-Mannonate -> 2-Dehydro-3-deoxy-D-gluconate + H2O  (cytosol)
   Genes: WP_000438591.1 or ECAD30_RS15715

21. ATP:D-ribulose-5-phosphate 1-phosphotransferase, EC 2.7.1.19
   ATP + D-ribulose 5-phosphate(2-) <-> ADP + H+ + D-Ribulose 1,5-bisphosphate  (cytosol)
   Genes: WP_001274680.1 or ECAD30_RS16090

22. L-ribulose-phosphate 4-epimerase, EC 5.1.3.4
   L-Ribulose 5-phosphate <-> D-xylulose 5-phosphate(2-)  (cytosol)
   Genes: WP_000893118.1 or WP_000888666.1 or ECAD30_RS16415

23. Rhamnulokinase, EC 2.7.1.5
   ATP + L-xylulose <-> ADP + H+ + L-Xylulose 1-phosphate  (cytosol)
   Genes: WP_000144064.1 or ECAD30_RS06430

24. UDP-glucose 4,6-hydro-lyase (UDP-4-dehydro-6-deoxy-D-glucose-forming)
   UDPglucose <-> H2O + UDP-4-dehydro-6-deoxy-D-glucose  (cytosol)
   Genes: ECAD30_RS15715 or WP_000438591.1

25. UDPglucoseNAD+ oxidoreductase, EC 1.1.1.22
   H2O + 2 NAD+ + UDPglucose <-> 3 H+ + 2 NADH + UDP-D-glucuronate  (cytosol)
   Genes: ECAD30_RS14465 or WP_000704892.1

26. xylose isomerase, EC 5.3.1.5
   aldehydo-D-xylose <-> D-xylulose  (cytosol)
   Genes: (WP_000765976.1 or WP_001149591.1 or ECAD30_RS03345) or (ECAD30_RS07185 or WP_000789986.1)

27. 3-Dehydro-L-gulonate:NAD+ 2-oxidoreductase, EC 1.1.1.130
   3-dehydro-L-gulonate + NADP+ <-> (4R,5S)-4,5,6-trihydroxy-2,3-dioxohexanoate + H+ + NADPH  (cytosol)
   Genes: ECAD30_RS03390 or ECAD30_RS03390

28. 2,3 dioxo-L-gulonate reductase, EC 1.1.1.-
   (4R,5S)-4,5,6-trihydroxy-2,3-dioxohexanoate + H+ + NADH -> 3-dehydro-L-gulonate + NAD+  (cytosol)
   Genes: ECAD30_RS03390 or ECAD30_RS03390

Subsystem: Pentose and glucuronate interconversions